di-trans,poly-cis-undecaprenyl phosphate biosynthesis in an organism or community that the file does not name
Subsystem of gapseq_com (YunliEricHsieh/IMIC), a genome-scale metabolic model of an organism or community that the file does not name. It holds 9 reactions and 10 genes.
The model file names no subsystems; reactions are grouped by the subsystem or pathway that their identifiers have in BiGG, VMH, KEGG or MetaCyc, so a group may be only a fragment of its pathway.

1. (2E,6E)-farnesyl-diphosphate:isopentenyl-diphosphate cistransferase (adding 8 isopentenyl units)
   trans,trans,cis-Geranylgeranyl diphosphate-c0 + 7 Isopentenyldiphosphate-c0 -> 7 H+-c0 + 7 PPi-c0 + Bactoprenyl diphosphate-c0  (c 8)
   Genes: HLX50_04270 or HLX50_22380

2. undecaprenyl-diphosphate phosphohydrolase
   Bactoprenyl diphosphate-c0 + H2O-c0 -> 2 H+-c0 + Undecaprenylphosphate-c0 + Phosphate-c0  (c 8)
   Genes: HLX50_16370 or HLX50_17350

3. trans,trans,cis-geranylgeranyl-diphosphate:isopentenyl-diphosphate
   H+-c0 + trans,trans,cis-Geranylgeranyl diphosphate-c0 + Isopentenyldiphosphate-c0 -> PPi-c0 + ditrans,dicis-Pentaprenyl diphosphate-c0  (c 8)
   Genes: HLX50_02025

4. ditrans,dicis-pentaprenyl-diphosphate:isopentenyl-diphosphate
   ditrans,dicis-Pentaprenyl diphosphate-c0 + Isopentenyldiphosphate-c0 -> H+-c0 + PPi-c0 + ditrans,tricis-Hexaprenyl diphosphate-c0  (c 8)
   Genes: HLX50_03195

5. ditrans,tricis-hexaprenyl-diphosphate:isopentenyl-diphosphate
   ditrans,tricis-Hexaprenyl diphosphate-c0 + Isopentenyldiphosphate-c0 -> H+-c0 + PPi-c0 + ditrans,tetracis-Heptaprenyl diphosphate-c0  (c 8)
   Genes: HLX50_10025 and HLX50_12425

6. ditrans,tetracis-heptaprenyl-diphosphate:isopentenyl-diphosphate
   ditrans,tetracis-Heptaprenyl diphosphate-c0 + Isopentenyldiphosphate-c0 -> H+-c0 + PPi-c0 + ditrans,pentacis-Octaprenyl diphosphate-c0  (c 8)
   Genes: HLX50_08245

7. ditrans,pentacis-octaprenyl-diphosphate:isopentenyl-diphosphate
   ditrans,pentacis-Octaprenyl diphosphate-c0 + Isopentenyldiphosphate-c0 -> H+-c0 + PPi-c0 + ditrans,hexacis-Nonaprenyl diphosphate-c0  (c 8)
   Genes: HLX50_08245

8. ditrans,hexacis-nonaprenyl-diphosphate:isopentenyl-diphosphate
   ditrans,hexacis-Nonaprenyl diphosphate-c0 + Isopentenyldiphosphate-c0 -> 3 H+-c0 + PPi-c0 + all trans Decaprenyl diphosphate-c0  (c 8)
   Genes: HLX50_02015

9. Di-trans-poly-cis-decaprenylcistransferase
   all trans Decaprenyl diphosphate-c0 + Isopentenyldiphosphate-c0 -> H+-c0 + PPi-c0 + Bactoprenyl diphosphate-c0  (c 8)
   Genes: HLX50_03195